Oxidative Phosphorylation in Pseudomonas putida KT2440
Subsystem of lb-wt_transition_phaseContext_Model (extrevaro/e-merlin), a genome-scale metabolic model of Pseudomonas putida KT2440. It holds 17 reactions and 63 genes.
The model file names no subsystems; reactions are grouped by the subsystem or pathway that their identifiers have in BiGG, VMH, KEGG or MetaCyc, so a group may be only a fragment of its pathway.

- 2 H+ [cytosol] + 0.5 O2 [cytosol] + Ubiquinol-8 [cytosol] => 2 H+ [periplasm] + H2O [cytosol] + Ubiquinone-8 [cytosol]. Cytochrome oxidase bd (ubiquinol-8: 2 protons) (periplasm), encoded by PP_4650 and PP_4651.
- D-Glucose [periplasm] + H2O [periplasm] + Ubiquinone-8 [cytosol] => D-Gluconate [periplasm] + H+ [periplasm] + Ubiquinol-8 [cytosol]. Glucose dehydrogenase (ubiquinone-8 as acceptor) (periplasm), encoded by PP_1444.
- D-Lactate + Ubiquinone-8 => Pyruvate + Ubiquinol-8 in the cytosol. D-lactate dehydrogenase, encoded by PP_4737 or (PP_3745 and PP_3746 and PP_3747).
- 4 H+ [cytosol] + NADH [cytosol] + Ubiquinone-8 [cytosol] => 3 H+ [periplasm] + NAD+ [cytosol] + Ubiquinol-8 [cytosol]. NADH dehydrogenase (ubiquinone-8 & 3 protons) (periplasm) (EC 1.6.5.3), encoded by PP_4119 and PP_4120 and PP_4121 and PP_4122 and PP_4123 and PP_4124 and PP_4125 and PP_4126 and PP_4127 and PP_4128 and PP_4129 and PP_4130 and PP_4131.
- H+ + NADH + Ubiquinone-8 => NAD+ + Ubiquinol-8 in the cytosol. NADH dehydrogenase (ubiquinone-8 ), encoded by PP_0626 or PP_3720.
- H+ + NADPH + Ubiquinone-8 => NADP+ + Ubiquinol-8 in the cytosol. NADPH Quinone Reductase (Ubiquinone-8), encoded by PP_0072 or PP_3606 or PP_3720.
- NAD+ + NADPH => NADH + NADP+ in the cytosol. NAD transhydrogenase (EC 1.6.1.1, 1.6.1.2, 1.6.1.3), encoded by PP_2151 or (PP_0155 and PP_0156).
- ATP C10H12N5O13P3 + Diphosphate <=> ADP C10H12N5O10P2 + Inorganic triphosphate in the cytosol. Polyphosphate kinase, encoded by PP_5217.
- ATP C10H12N5O13P3 + Phosphate <=> ADP C10H12N5O10P2 + Diphosphate in the cytosol. Polyphosphate kinase, encoded by PP_5217.
- FADH2 + Ubiquinone-8 <=> FAD + Ubiquinol-8 in the cytosol. Succinate dehyrdogenase, encoded by PP_4201 and PP_4202 and PP_4203.
- Succinate + Ubiquinone-8 => Fumarate + Ubiquinol-8 in the cytosol. Succinate dehydrogenase (irreversible), encoded by PP_4190 and PP_4191 and PP_4192 and PP_4193.
- 2 H+ [periplasm] + NADH [cytosol] + NADP+ [cytosol] => 2 H+ [cytosol] + NAD+ [cytosol] + NADPH [cytosol]. NAD(P) transhydrogenase (periplasm) (EC 1.6.1.1), encoded by PP_2151 or (PP_0155 and PP_0156).
- H+ + NADPH + Oxidized thioredoxin => NADP+ + Reduced thioredoxin in the cytosol. Thioredoxin reductase (NADPH) (EC 1.6.4.5, 1.8.1.9), encoded by PP_0510 or (PP_0786 and PP_5069) or (PP_0786 and PP_5215).
- ADP C10H12N5O10P2 [cytosol] + 4 H+ [periplasm] + Phosphate [cytosol] <=> ATP C10H12N5O13P3 [cytosol] + 3 H+ [cytosol] + H2O [cytosol]. ATP synthase (four protons for one ATP) (periplasm) (EC 3.6.3.14), encoded by PP_5412 and PP_5413 and PP_5414 and PP_5415 and PP_5416 and PP_5417 and PP_5418 and PP_5419 and PP_5420.
- 2 Ferricytochrome c C42H52FeN8O6S2 [cytosol] + 2 H+ [cytosol] + Ubiquinol-8 [cytosol] => 2 Ferrocytochrome c C42H53FeN8O6S2 [cytosol] + 2 H+ [periplasm] + Ubiquinone-8 [cytosol]. Ubiquinol   cytochrome c reductase, encoded by PP_1317 and PP_1318 and PP_1319.
- 2 Ferrocytochrome c C42H53FeN8O6S2 [cytosol] + 2 H+ [cytosol] + 0.5 O2 [cytosol] => 2 Ferricytochrome c C42H52FeN8O6S2 [cytosol] + 2 H+ [periplasm] + H2O [cytosol]. Cytochrome c oxidase aa3  2 protons1 electron    periplasm, encoded by PP_0103 and PP_0104 and PP_0105 and PP_0106.
- 2 Ferrocytochrome c C42H53FeN8O6S2 [cytosol] + H+ [cytosol] + 0.5 O2 [cytosol] => 2 Ferricytochrome c C42H52FeN8O6S2 [cytosol] + H+ [periplasm] + H2O [cytosol]. Cytochrome c oxidase bb3  05 protons1 electron    periplasm, encoded by (PP_4250 and PP_4251 and PP_4252 and PP_4253) or (PP_4255 and PP_4256 and PP_4257 and PP_4258).

Genes: PP_1317, PP_1318, PP_1319, PP_4650, PP_4651, PP_0103, PP_0104, PP_0105, PP_0106, PP_4250, PP_4251, PP_4252, PP_4253, PP_4255, PP_4256, PP_4257, PP_4258, PP_1444, PP_4737, PP_3745, PP_3746, PP_3747, PP_4119, PP_4120, PP_4121, PP_4122, PP_4123, PP_4124, PP_4125, PP_4126, PP_4127, PP_4128, PP_4129, PP_4130, PP_4131, PP_0626, PP_3720, PP_0072, PP_3606, PP_2151, PP_0155, PP_0156, PP_5217, PP_4201, PP_4202, PP_4203, PP_4190, PP_4191, PP_4192, PP_4193, PP_0510, PP_0786, PP_5069, PP_5215, PP_5412, PP_5413, PP_5414, PP_5415, PP_5416, PP_5417, PP_5418, PP_5419, PP_5420